Results_151012_glucose_0.25_iMM904_NADcorrected_1127_FTHFLm_YPD (tlawrence3/Tasmanian-Devil): Transport, Peroxisomal
Organism: Saccharomyces cerevisiae S288C
15 reactions.
The model file names no subsystems; reactions are grouped by the subsystem or pathway that their identifiers have in BiGG, VMH, KEGG or MetaCyc, so a group may be only a fragment of its pathway.

reaction | equation | compartment | EC | gene rule | PMID
R_ACRNtp: Acetylcarnitine transport out of peroxisome | O_Acetylcarnitine [peroxisome] → O_Acetylcarnitine [cytosol] | several | - | - | -
R_AKGtp: AKG transporter  peroxisome | 2_Oxoglutarate [cytosol] ⇌ 2_Oxoglutarate [peroxisome] | several | - | - | -
R_ASPGLUtp: Aspartate glutamate peroxisomal shuttle | L_Aspartate [cytosol] + L_Glutamate [peroxisome] ⇌ L_Aspartate [peroxisome] + L_Glutamate [cytosol] | several | - | - | -
R_CRNCARtp: Carnitine acetylcarnitine carrier  peroxisomal | O_Acetylcarnitine [peroxisome] + L_Carnitine [cytosol] → O_Acetylcarnitine [cytosol] + L_Carnitine [peroxisome] | several | - | - | -
R_CRNtp: Carnitine transport into peroxsiome | L_Carnitine [cytosol] → L_Carnitine [peroxisome] | several | - | - | -
R_CYSTtp: Cystathione peroxisomal transport | L_Cystathionine [cytosol] ⇌ L_Cystathionine [peroxisome] | several | - | - | -
R_GLXtp: Glyoxylate transport  peroxisomal | Glyoxylate [cytosol] ⇌ Glyoxylate [peroxisome] | several | - | - | -
R_H2Otp: H2O transport  peroxisomal | H2O [cytosol] ⇌ H2O [peroxisome] | several | - | - | -
R_HCYSt2p: Homocysteine peroxisomal transport via proton symport | H [cytosol] + L_Homocysteine [cytosol] ⇌ H [peroxisome] + L_Homocysteine [peroxisome] | several | - | - | -
R_NH4tp: Ammonia peroxisomal transport | Ammonium [cytosol] ⇌ Ammonium [peroxisome] | several | - | - | -
R_PIt2p: Phosphate peroxisomal transport via proton symport | H [cytosol] + Phosphate [cytosol] ⇌ H [peroxisome] + Phosphate [peroxisome] | several | - | - | -
R_TRDOXtp: Oxidized thioredoxin peroxisomal transport via diffusion | Oxidized_thioredoxin [cytosol] ⇌ Oxidized_thioredoxin [peroxisome] | several | - | - | -
R_TRDRDtp: Reduced thioredoxin peroxisomal transport via diffusion | Reduced_thioredoxin [cytosol] ⇌ Reduced_thioredoxin [peroxisome] | several | - | - | -
R_CITtap: Citratemalate antiport into peroxisome | Citrate [peroxisome] + L_Malate [cytosol] ⇌ Citrate [cytosol] + L_Malate [peroxisome] | several | - | - | -
R_MALOAAtp: Malateoxaloacetate shuttle | L_Malate [peroxisome] + Oxaloacetate [cytosol] ⇌ L_Malate [cytosol] + Oxaloacetate [peroxisome] | several | - | - | -